Ubiquinone and other terpenoid-quinone biosynthesis in Streptococcus pyogenes STAB1102
Subsystem of 1437008.3 (emmamglass/Bacterial_Pathogens_GENRE_Database), a genome-scale metabolic model of Streptococcus pyogenes STAB1102. It holds 7 reactions and 3 genes.
The model file names no subsystems; reactions are grouped by the subsystem or pathway that their identifiers have in BiGG, VMH, KEGG or MetaCyc, so a group may be only a fragment of its pathway.
The model names genes by KEGG entries, such as mdv:C5Q96_00430. These are probably homologs, not this organism's own genes.

- L-Tyrosine + 2-Oxoglutarate ⇌ p-hydroxyphenylpyruvate + L-Glutamate in the cytosol. Tyrosine Transaminase (EC 2.6.1.1, 2.6.1.5, 2.6.1.57), encoded by mdv:C5Q96_00430.
- delta-Tocopherol + S-Adenosyl-L-methionine → beta-Tocopherol + S-Adenosyl-homocysteine + H+ in the cytosol. RXN-2562 (EC 2.1.1.95), encoded by cyb:CYB_2403.
- 2-Octaprenyl-3-methyl-5-hydroxy-6-methoxy-1,4-benzoquinone + S-Adenosyl-L-methionine ⇌ Ubiquinone-8 + S-Adenosyl-homocysteine + 3 H+ in the cytosol. R05614 (EC 2.1.1.64), encoded by blau:DQQ01_10870.
- 2-Octaprenyl-6-hydroxyphenol + S-Adenosyl-L-methionine ⇌ 2-Octaprenyl-6-methoxyphenol + S-Adenosyl-homocysteine + H+ in the cytosol. S-Adenosyl-L-Methionine:3-(All-Trans-Octaprenyl)Benzene-1,2-Diol 2-O-Methyltransferase (EC 2.1.1.222), encoded by blau:DQQ01_10870.
- 3-Polyprenylcatechol + S-Adenosyl-L-methionine ⇌ 2-Polyprenyl-6-methoxyphenol + S-Adenosyl-homocysteine + H+ in the cytosol. S-Adenosyl-L-Methionine:3-Polyprenylcatechol 1-O-Methyltransferase; (EC 2.1.1.-, 2.1.1.222), encoded by blau:DQQ01_10870.
- 2-Polyprenyl-3-methyl-5-hydroxy-6-methoxy-1,4-benzoquinone + S-Adenosyl-L-methionine ⇌ S-Adenosyl-homocysteine + Q in the cytosol. R08781 (EC 2.1.1.114, 2.1.1.64), encoded by blau:DQQ01_10870.
- gamma-Tocopherol + S-Adenosyl-L-methionine → Vitamin E + S-Adenosyl-homocysteine + H+ in the cytosol. S-adenosyl-L-methionine:gamma-tocopherol 5-O-methyltransferase (EC 2.1.1.95), encoded by cyb:CYB_2403.